Glycosphingolipid biosynthesis-lacto and neolacto series in an organism or community that the file does not name
Subsystem of cleanWorkspace (franciscozorrilla/Chalmers-iGEM2018), a genome-scale metabolic model of an organism or community that the file does not name. It holds 35 reactions.

1. Lactosylceramide 1, 3-N-Acetyl-Beta-D-Glucosaminyltransferase (HMR_0859), EC 2.4.1.206
   LacCer pool + UDP-N-acetylglucosamine => lc3Cer + UDP  (system)

2. Glucosaminylgalactosylglucosylceramide Beta-Galactosyltransferase (HMR_0860), EC 2.4.1.-, 2.4.1.86
   lc3Cer + UDP-galactose => lc4Cer + UDP  (system)

3. Galactoside 2-Alpha-L-Fucosyltransferase (HMR_0864), EC 2.4.1.69
   GDP-L-fucose + lc4Cer => GDP + IV2Fuc-Lc4Cer  (system)

4. HMR 0867 (HMR_0867), EC 2.4.1.40
   IV2Fuc-Lc4Cer + UDP-N-acetyl-D-galactosamine => type I A glycolipid + UDP  (system)

5. 3-Galactosyl-N-Acetylglucosaminide 4-Alpha-L-Fucosyltransferase (HMR_0870), EC 2.4.1.65
   GDP-L-fucose + type I A glycolipid => fucacgalfucgalacglcgalgluside heparan sulfate + GDP  (system)

6. HMR_0865, EC 2.4.1.87
   lc4Cer + UDP-galactose => G00038 + UDP  (system)

7. HMR_0866, EC 2.4.1.69
   G00038 + GDP-L-fucose => GDP + type I B glycolipid  (system)

8. 3-Galactosyl-N-Acetylglucosaminide 4-Alpha-L-Fucosyltransferase (HMR_0873), EC 2.4.1.65
   G00040 + GDP <=> GDP-L-fucose + type I B glycolipid  (system)

9. HMR_0883, EC 2.4.1.69
   GDP-L-fucose + paragloboside => GDP + IV2Fuc-nLc4Cer  (system)

10. HMR_0884, EC 2.4.1.40
   IV2Fuc-nLc4Cer + UDP-N-acetyl-D-galactosamine => type II A antigen + UDP  (system)

11. HMR_0885, EC 2.4.1.-
   type II A antigen + UDP-galactose => G00057 + UDP  (system)

12. HMR_0886, EC 2.4.1.69
   G00057 + GDP-L-fucose => GDP + type III H glycolipid  (system)

13. HMR_0893, EC 2.4.1.152
   GDP-L-fucose + nLc8Cer => G00084 + GDP  (system)

14. HMR_0894, EC 2.4.1.-
   G00084 + GDP-L-fucose => G00085 + GDP  (system)

15. HMR_0895, EC 2.4.1.-
   G00085 + GDP-L-fucose => G00086 + GDP  (system)

16. HMR_0898, EC 2.4.1.69
   GDP-L-fucose + nLc6Cer => GDP + VI2Fuc-nLc6  (system)

17. HMR_0899, EC 2.4.1.152
   GDP-L-fucose + VI2Fuc-nLc6 => G00081 + GDP  (system)

18. HMR_0900, EC 2.4.1.-
   G00081 + GDP-L-fucose => G00082 + GDP  (system)

19. HMR_0902, EC 2.4.1.40
   UDP-N-acetyl-D-galactosamine + VI2Fuc-nLc6 => G00072 + UDP  (system)

20. HMR_0903, EC 2.4.1.-
   G00072 + UDP-galactose => G00073 + UDP  (system)

21. HMR_0904, EC 2.4.1.69
   G00073 + GDP-L-fucose => G00074 + GDP  (system)

22. Galactoside 2-Alpha-L-Fucosyltransferase (HMR_0908), EC 2.4.1.69
   GDP-L-fucose + iso-nLc8Cer => GDP + monofucosyllactoisooctaosylceramide  (system)

23. Galactoside 2-Alpha-L-Fucosyltransferase (HMR_0909), EC 2.4.1.69
   GDP-L-fucose + monofucosyllactoisooctaosylceramide => G00079 + GDP  (system)

24. 4-Galactosyl-N-Acetylglucosaminide 3-Alpha-L-Fucosyltransferase (HMR_0911), EC 2.4.1.-
   GDP-L-fucose + nLc6Cer => GDP + III3Fuc-nLc6Cer  (system)

25. HMR 0875 (HMR_0875), EC 2.4.1.-
   lc3Cer + UDP-galactose => paragloboside + UDP  (system)

26. Neolactotetraosylceramide Alpha-2, 3-Sialyltransferase (HMR_0876), EC 2.4.99.10
   CMP-N-acetylneuraminate + paragloboside => CMP + sialyl-3-paragloboside  (system)

27. Alpha-N-Acetylneuraminate Alpha-2, 8-Sialyltransferase (HMR_0877), EC 2.4.99.8
   CMP-N-acetylneuraminate + sialyl-3-paragloboside => 3,8-LD1 + CMP  (system)

28. N-Acetyllactosaminide Beta-1, 3-N-Acetylglucosaminyltransferase (HMR_0889), EC 2.4.1.149, 2.4.1.163
   paragloboside + UDP-N-acetylglucosamine => nLc5Cer + UDP  (system)

29. HMR 0890 (HMR_0890), EC 2.4.1.-
   nLc5Cer + UDP-galactose => nLc6Cer + UDP  (system)

30. HMR_0891, EC 2.4.1.149
   nLc6Cer + UDP-N-acetylglucosamine => nLc7Cer + UDP  (system)

31. HMR_0892, EC 2.4.1.-
   nLc7Cer + UDP-galactose => nLc8Cer + UDP  (system)

32. HMR 0906 (HMR_0906), EC 2.4.1.150
   nLc6Cer + UDP-N-acetylglucosamine => G00077 + UDP  (system)

33. HMR 0907 (HMR_0907), EC 2.4.1.-
   G00077 + UDP-galactose => iso-nLc8Cer + UDP  (system)

34. HMR 0910 (HMR_0910), EC 2.4.99.10
   CMP-N-acetylneuraminate + nLc6Cer => CMP + VI3NeuAc-nLc6Cer  (system)

35. UDP-Alpha-D-Galactose:Sphingosine 1-Beta-Galactosyltransferase (HMR_0912), EC 2.4.1.23
   sphingosine + UDP-galactose <=> psychosine + UDP  (system)